Metabolic pathways - Mixta hanseatica (part 9 of 9)
KEGG pathway mhan01100
Organism: Mixta hanseatica (Prokaryotes > Bacteria > Enterobacteria > Mixta)
Projected from a reference pathway through KEGG orthologs, so not all of it need apply to this organism.
Only part of this genome's gene assignments is listed here.

Further reactions
Pyridoxal <=> Pyridoxamine. Pyridoxamine + H2O + Oxygen <=> Pyridoxal + Ammonia + Hydrogen peroxide (R01710, EC 1.4.3.5). Catalysed by pyridoxamine 5'-phosphate oxidase: pdxH.
Pyridoxal <=> Pyridoxine. Pyridoxine + Oxygen <=> Pyridoxal + Hydrogen peroxide (R01711, EC 1.4.3.5). Catalysed by pyridoxamine 5'-phosphate oxidase: pdxH.
(R)-S-Lactoylglutathione <=> (R)-Lactate. (R)-S-Lactoylglutathione + H2O <=> Glutathione + (R)-Lactate (R01736, EC 3.1.2.6). Catalysed by hydroxyacylglutathione hydrolase: gloB (K6958_04630), K6958_07900.
2-Keto-D-gluconic acid <=> D-Gluconic acid. D-Gluconic acid + NADP+ <=> 2-Keto-D-gluconic acid + NADPH + H+ (R01739, EC 1.1.1.215). Catalysed by glyoxylate/hydroxypyruvate/2-ketogluconate reductase: ghrB.
2-Keto-D-gluconic acid <=> D-Gluconic acid. D-Gluconic acid + FAD <=> 2-Keto-D-gluconic acid + FADH2 (R01741, EC 1.1.99.3). Catalysed by gluconate 2-dehydrogenase alpha chain: K6958_01005, K6958_18275; gluconate 2-dehydrogenase gamma chain: K6958_01010, K6958_18280.
O-Acetyl-L-homoserine <=> L-Homoserine. Acetyl-CoA + L-Homoserine <=> CoA + O-Acetyl-L-homoserine (R01776, EC 2.3.1.31). Catalysed by homoserine O-succinyltransferase/O-acetyltransferase: metA.
O-Acetyl-L-homoserine <=> L-Homocysteine. O-Acetyl-L-homoserine + Thiosulfate + Thioredoxin + H+ <=> L-Homocysteine + Sulfite + Thioredoxin disulfide + Acetate (R02026). Catalysed by cystathionine gamma-synthase: metB.
Mannitol <=> D-Mannitol 1-phosphate. D-Mannitol 1-phosphate + H2O <=> Mannitol + Orthophosphate (R02167, EC 3.1.3.22). Catalysed by mannitol-1-/sugar-/sorbitol-6-phosphatase: K6958_14005; mannitol-1-/sugar-/sorbitol-6-/2-deoxyglucose-6-phosphatase: hxpB (K6958_09745).
D-Mannitol 1-phosphate <=> D-Fructose 6-phosphate. D-Mannitol 1-phosphate + NAD+ <=> D-Fructose 6-phosphate + NADH + H+ (R00758, EC 1.1.1.17). Catalysed by mannitol-1-phosphate 5-dehydrogenase: mtlD (K6958_00590).
(S)-Lactaldehyde <=> (S)-Lactate. (S)-Lactaldehyde + NAD+ + H2O <=> (S)-Lactate + NADH + H+ (R01446, EC 1.2.1.22). Catalysed by lactaldehyde dehydrogenase / glycolaldehyde dehydrogenase: aldA.
(S)-Lactaldehyde <=> Methylglyoxal. (S)-Lactaldehyde + NAD+ <=> Methylglyoxal + NADH + H+ (R10715, EC 1.1.1.6). Catalysed by glycerol dehydrogenase: K6958_12070.
Arachidonate <=> Phosphatidylcholine. Phosphatidylcholine + H2O <=> 1-Acyl-sn-glycero-3-phosphocholine + Arachidonate (R01317, EC 3.1.1.4). Catalysed by phospholipase A1/A2: pldA.
Nicotinamide-beta-riboside <=> Nicotinamide. Nicotinamide-beta-riboside + Orthophosphate <=> Nicotinamide + alpha-D-Ribose 1-phosphate (R02294, EC 2.4.2.1). Catalysed by purine-nucleoside phosphorylase: deoD.
Nicotinamide-beta-riboside <=> Nicotinamide D-ribonucleotide. Nicotinamide D-ribonucleotide + H2O <=> Nicotinamide-beta-riboside + Orthophosphate (R02323, EC 3.1.3.5). Catalysed by 5'/3'-nucleotidase: surE; 5'-nucleotidase / UDP-sugar diphosphatase: ushA.
Nicotinamide D-ribonucleotide <=> NAD+. NAD+ + H2O <=> AMP + Nicotinamide D-ribonucleotide (R00103, EC 3.6.1.22, 3.6.1.9). Catalysed by NAD+ diphosphatase: nudC; nucleoside triphosphate diphosphatase: mazG.
Nicotinamide D-ribonucleotide <=> NAD+. ATP + Nicotinamide D-ribonucleotide <=> Diphosphate + NAD+ (R00137, EC 2.7.7.1, 2.7.7.18). Catalysed by nicotinate-nucleotide adenylyltransferase: nadD; HTH-type transcriptional regulator, transcriptional repressor of NAD biosynthesis genes: nadR.
Nicotinamide D-ribonucleotide <=> Nicotinate D-ribonucleotide. Nicotinamide D-ribonucleotide + H2O <=> Nicotinate D-ribonucleotide + Ammonia (R02322, EC 3.5.1.42). Catalysed by nicotinamide-nucleotide amidase: pncC (K6958_16235).
Nicotinamide-beta-riboside <=> Nicotinamide D-ribonucleotide. ATP + Nicotinamide-beta-riboside <=> ADP + Nicotinamide D-ribonucleotide (R02324, EC 2.7.1.22). Catalysed by HTH-type transcriptional regulator, transcriptional repressor of NAD biosynthesis genes: nadR.
L-Rhamnose <=> L-Rhamnulose (R02437, EC 5.3.1.14). Catalysed by L-rhamnose isomerase: K6958_10720.
L-Rhamnulose <=> L-Rhamnulose 1-phosphate. ATP + L-Rhamnulose <=> ADP + L-Rhamnulose 1-phosphate (R03014, EC 2.7.1.5). Catalysed by rhamnulokinase: rhaB.
L-Rhamnulose 1-phosphate <=> Glycerone phosphate. L-Rhamnulose 1-phosphate <=> Glycerone phosphate + (S)-Lactaldehyde (R02263, EC 4.1.2.19). Catalysed by rhamnulose-1-phosphate aldolase: rhaD.
Deoxycytidine <=> Deoxyuridine. Deoxycytidine + H2O <=> Deoxyuridine + Ammonia (R02485, EC 3.5.4.5). Catalysed by cytidine deaminase: cdd.
Deoxyuridine <=> dUMP. ATP + Deoxyuridine <=> ADP + dUMP (R02099, EC 2.7.1.21). Catalysed by thymidine kinase: tdk.
Deoxyuridine <=> dUMP. dUMP + H2O <=> Deoxyuridine + Orthophosphate (R02102, EC 3.1.3.5, 3.1.3.89, 3.1.3.-). Catalysed by 5'/3'-nucleotidase: surE; 5'-deoxynucleotidase: yfbR; pyrimidine 5'-nucleotidase: yjjG; 5'-nucleotidase / UDP-sugar diphosphatase: ushA.
Deoxyuridine <=> Uracil. Deoxyuridine + Orthophosphate <=> Uracil + 2-Deoxy-D-ribose 1-phosphate (R02484, EC 2.4.2.3, 2.4.2.4, 2.4.2.1). Catalysed by uridine phosphorylase: udp; thymidine phosphorylase: deoA; purine-nucleoside phosphorylase: deoD.
(R)-Lactaldehyde <=> Methylglyoxal. (R)-Lactaldehyde + NAD+ <=> Methylglyoxal + NADH + H+ (R02527, EC 1.1.1.79). Catalysed by glyoxylate/hydroxypyruvate reductase: ghrA.
(R)-S-Lactoylglutathione <=> Methylglyoxal. (R)-S-Lactoylglutathione <=> Glutathione + Methylglyoxal (R02530, EC 4.4.1.5). Catalysed by lactoylglutathione lyase: gloA (K6958_10040).
Mannitol <=> D-Mannitol 1-phosphate. Protein N(pi)-phospho-L-histidine + Mannitol <=> Protein histidine + D-Mannitol 1-phosphate (R02704, EC 2.7.1.197). Catalysed by mannitol PTS system EIICBA or EIICB component: K6958_00595.
beta-D-Fructose 6-phosphate <=> alpha-D-Glucose 6-phosphate. alpha-D-Glucose 6-phosphate <=> beta-D-Fructose 6-phosphate (R02740, EC 5.3.1.9). Catalysed by glucose-6-phosphate isomerase: pgi.
2-Deoxy-D-ribose 1-phosphate <=> 2-Deoxy-D-ribose 5-phosphate (R02749, EC 5.4.2.7). Catalysed by phosphopentomutase: deoB.
2-Deoxy-D-ribose 5-phosphate <=> D-Glyceraldehyde 3-phosphate. 2-Deoxy-D-ribose 5-phosphate <=> D-Glyceraldehyde 3-phosphate + Acetaldehyde (R01066, EC 4.1.2.4). Catalysed by deoxyribose-phosphate aldolase: deoC (K6958_03540).
2-Deoxy-D-ribose 5-phosphate <=> Deoxyribose. 2-Deoxy-D-ribose 5-phosphate + ADP <=> Deoxyribose + ATP (R02750, EC 2.7.1.15). Catalysed by ribokinase: K6958_14755, rbsK.
3-Oxoacyl-[acyl-carrier protein] <=> (3R)-3-Hydroxyacyl-[acyl-carrier protein]. (3R)-3-Hydroxyacyl-[acyl-carrier protein] + NADP+ <=> 3-Oxoacyl-[acyl-carrier protein] + NADPH + H+ (R02767, EC 1.1.1.100). Catalysed by 3-oxoacyl-[acyl-carrier protein] reductase: K6958_00445, fabG.
(3R)-3-Hydroxyacyl-[acyl-carrier protein] <=> trans-2,3-Dehydroacyl-[acyl-carrier protein]. (3R)-3-Hydroxyacyl-[acyl-carrier protein] <=> trans-2,3-Dehydroacyl-[acyl-carrier protein] + H2O (R10208, EC 4.2.1.59). Catalysed by 3-hydroxyacyl-[acyl-carrier protein] dehydratase / trans-2-decenoyl-[acyl-carrier protein] isomerase: fabA; 3-hydroxyacyl-[acyl-carrier-protein] dehydratase: fabZ.
UDP-N-acetylmuramoyl-L-alanine <=> UDP-N-acetylmuramoyl-L-alanyl-D-glutamate. ATP + UDP-N-acetylmuramoyl-L-alanine + D-Glutamate <=> ADP + Orthophosphate + UDP-N-acetylmuramoyl-L-alanyl-D-glutamate (R02783, EC 6.3.2.9). Catalysed by UDP-N-acetylmuramoylalanine--D-glutamate ligase: murD (K6958_03945).
UDP-N-acetylmuramoyl-L-alanyl-gamma-D-glutamyl-L-lysine <=> UDPMurNAc(oyl-L-Ala-D-gamma-Glu-L-Lys-D-Ala-D-Ala). ATP + UDP-N-acetylmuramoyl-L-alanyl-gamma-D-glutamyl-L-lysine + D-Alanyl-D-alanine <=> ADP + Orthophosphate + UDPMurNAc(oyl-L-Ala-D-gamma-Glu-L-Lys-D-Ala-D-Ala) (R04573, EC 6.3.2.10). Catalysed by UDP-N-acetylmuramoyl-tripeptide--D-alanyl-D-alanine ligase: murF.
UDPMurNAc(oyl-L-Ala-D-gamma-Glu-L-Lys-D-Ala-D-Ala) <=> MurAc(oyl-L-Ala-D-gamma-Glu-L-Lys-D-Ala-D-Ala)-diphospho-undecaprenol. UDPMurNAc(oyl-L-Ala-D-gamma-Glu-L-Lys-D-Ala-D-Ala) + di-trans,poly-cis-Undecaprenyl phosphate <=> UMP + MurAc(oyl-L-Ala-D-gamma-Glu-L-Lys-D-Ala-D-Ala)-diphospho-undecaprenol (R05629, EC 2.7.8.13). Catalysed by phospho-N-acetylmuramoyl-pentapeptide-transferase: mraY.
MurAc(oyl-L-Ala-D-gamma-Glu-L-Lys-D-Ala-D-Ala)-diphospho-undecaprenol <=> Undecaprenyl-diphospho-N-acetylmuramoyl-(N-acetylglucosamine)-L-alanyl-gamma-D-glutamyl-L-lysyl-D-alanyl-D-alanine. MurAc(oyl-L-Ala-D-gamma-Glu-L-Lys-D-Ala-D-Ala)-diphospho-undecaprenol + UDP-N-acetyl-alpha-D-glucosamine <=> Undecaprenyl-diphospho-N-acetylmuramoyl-(N-acetylglucosamine)-L-alanyl-gamma-D-glutamyl-L-lysyl-D-alanyl-D-alanine + UDP (R05662, EC 2.4.1.227). Catalysed by UDP-N-acetylglucosamine--N-acetylmuramyl-(pentapeptide) pyrophosphoryl-undecaprenol N-acetylglucosamine transferase: murG.
XTP <=> Xanthosine 5'-phosphate. XTP + H2O <=> Xanthosine 5'-phosphate + Diphosphate (R02720, EC 3.6.1.66). Catalysed by XTP/dITP diphosphohydrolase: K6958_05515, K6958_16995.
Pantetheine <=> Pantetheine 4'-phosphate. ATP + Pantetheine <=> ADP + Pantetheine 4'-phosphate (R02971, EC 2.7.1.33). Catalysed by type I pantothenate kinase: coaA.
UDP-N-acetylmuramoyl-L-alanine <=> UDP-N-acetylmuramate. ATP + UDP-N-acetylmuramate + L-Alanine <=> ADP + Orthophosphate + UDP-N-acetylmuramoyl-L-alanine (R03193, EC 6.3.2.8). Catalysed by UDP-N-acetylmuramate--alanine ligase: murC (K6958_03960).
O-Acetyl-L-homoserine <=> L-Cystathionine. O-Acetyl-L-homoserine + L-Cysteine <=> L-Cystathionine + Acetate (R03217, EC 2.5.1.48). Catalysed by cystathionine gamma-synthase: metB.
2',3'-Cyclic AMP <=> 3'-AMP. 2',3'-Cyclic AMP + H2O <=> 3'-AMP (R03537, EC 3.1.4.16). Catalysed by 2',3'-cyclic-nucleotide 2'-phosphodiesterase / 3'-nucleotidase: K6958_17875.
3'-AMP <=> Adenosine. 3'-AMP + H2O <=> Adenosine + Orthophosphate (R01562, EC 3.1.3.6). Catalysed by 2',3'-cyclic-nucleotide 2'-phosphodiesterase / 3'-nucleotidase: K6958_17875; 5'/3'-nucleotidase: surE.
2',3'-Cyclic UMP <=> 3'-UMP. 2',3'-Cyclic UMP + H2O <=> 3'-UMP (R03538, EC 3.1.4.16). Catalysed by 2',3'-cyclic-nucleotide 2'-phosphodiesterase / 3'-nucleotidase: K6958_17875.
3'-UMP <=> Uridine. 3'-UMP + H2O <=> Uridine + Orthophosphate (R01877, EC 3.1.3.6). Catalysed by 2',3'-cyclic-nucleotide 2'-phosphodiesterase / 3'-nucleotidase: K6958_17875; 5'/3'-nucleotidase: surE.
Carbamate <=> Carbamoyl phosphate. ATP + Carbamate <=> ADP + Carbamoyl phosphate (R01395, EC 2.7.2.2, 6.3.5.5). Catalysed by carbamate kinase: K6958_05365; carbamoyl-phosphate synthase large subunit: carB; carbamoyl-phosphate synthase small subunit: carA.
D-Allose <=> D-Allose 6-phosphate. ATP + D-Allose <=> ADP + D-Allose 6-phosphate (R03576, EC 2.7.1.55). Catalysed by allose kinase: alsK (K6958_14750).
L-Selenocysteine <=> L-Alanine + Hydrogen selenide. L-Selenocysteine + Reduced acceptor <=> Hydrogen selenide + L-Alanine + Acceptor (R03599, EC 4.4.1.16). Catalysed by cysteine desulfurase / selenocysteine lyase: sufS (K6958_09945).
Selenophosphoric acid <=> L-Selenocysteinyl-tRNA(Sec). L-Seryl-tRNA(Sec) + Selenophosphoric acid <=> L-Selenocysteinyl-tRNA(Sec) + Orthophosphate (R08219, EC 2.9.1.1). Catalysed by L-seryl-tRNA(Ser) seleniumtransferase: K6958_17760.
Linoleate <=> Phosphatidylcholine. Phosphatidylcholine + H2O <=> 1-Acyl-sn-glycero-3-phosphocholine + Linoleate (R07064, EC 3.1.1.4). Catalysed by phospholipase A1/A2: pldA.
Glutaminyl-tRNA <=> L-Glutamine. ATP + L-Glutamine + tRNA(Gln) <=> AMP + Diphosphate + Glutaminyl-tRNA (R03652, EC 6.1.1.18). Catalysed by glutaminyl-tRNA synthetase: glnS (K6958_06730).
Phylloquinone <=> Phylloquinol. Phylloquinone + NADH + H+ <=> Phylloquinol + NAD+ (R03816, EC 1.6.5.2). Catalysed by NAD(P)H dehydrogenase (quinone): K6958_09005; NAD(P)H dehydrogenase (quinone): wrbA.
2',3'-Cyclic CMP <=> 3'-CMP. 2',3'-Cyclic CMP + H2O <=> 3'-CMP (R03929, EC 3.1.4.16). Catalysed by 2',3'-cyclic-nucleotide 2'-phosphodiesterase / 3'-nucleotidase: K6958_17875.
3'-CMP <=> Cytidine. 3'-CMP + H2O <=> Cytidine + Orthophosphate (R02370, EC 3.1.3.6). Catalysed by 2',3'-cyclic-nucleotide 2'-phosphodiesterase / 3'-nucleotidase: K6958_17875; 5'/3'-nucleotidase: surE.
3-Hydroxyisovaleryl-CoA <=> 3-Methylcrotonyl-CoA. 3-Hydroxyisovaleryl-CoA <=> 3-Methylcrotonyl-CoA + H2O (R04137, EC 4.2.1.17). Catalysed by 3-hydroxyacyl-CoA dehydrogenase / enoyl-CoA hydratase / 3-hydroxybutyryl-CoA epimerase: fadJ; 3-hydroxyacyl-CoA dehydrogenase / enoyl-CoA hydratase / 3-hydroxybutyryl-CoA epimerase / enoyl-CoA isomerase: fadB.
2-Aminoethylphosphonate <=> Phosphonoacetaldehyde. 2-Aminoethylphosphonate + Pyruvate <=> Phosphonoacetaldehyde + L-Alanine (R04152, EC 2.6.1.37). Catalysed by 2-aminoethylphosphonate-pyruvate transaminase: K6958_19840.
alpha-D-Galactosyl-(1->4)-beta-D-galactosyl-(1->4)-beta-D-glucosyl-(1<->1)-ceramide <=> Lactosylceramide. alpha-D-Galactosyl-(1->4)-beta-D-galactosyl-(1->4)-beta-D-glucosyl-(1<->1)-ceramide + H2O <=> D-Galactose + Lactosylceramide (R03618, EC 3.2.1.22). Catalysed by alpha-galactosidase: K6958_18440.
(2S,3S)-3-Hydroxy-2-methylbutanoyl-CoA <=> 2-Methylacetoacetyl-CoA. (2S,3S)-3-Hydroxy-2-methylbutanoyl-CoA + NAD+ <=> 2-Methylacetoacetyl-CoA + NADH + H+ (R04203, EC 1.1.1.35). Catalysed by 3-hydroxyacyl-CoA dehydrogenase / enoyl-CoA hydratase / 3-hydroxybutyryl-CoA epimerase: fadJ; 3-hydroxyacyl-CoA dehydrogenase / enoyl-CoA hydratase / 3-hydroxybutyryl-CoA epimerase / enoyl-CoA isomerase: fadB.
(2S,3S)-3-Hydroxy-2-methylbutanoyl-CoA <=> 2-Methylbut-2-enoyl-CoA. (2S,3S)-3-Hydroxy-2-methylbutanoyl-CoA <=> 2-Methylbut-2-enoyl-CoA + H2O (R04204, EC 4.2.1.17). Catalysed by 3-hydroxyacyl-CoA dehydrogenase / enoyl-CoA hydratase / 3-hydroxybutyryl-CoA epimerase: fadJ; 3-hydroxyacyl-CoA dehydrogenase / enoyl-CoA hydratase / 3-hydroxybutyryl-CoA epimerase / enoyl-CoA isomerase: fadB.
L-Selenocysteine <=> L-Selenocystathionine. O-Phosphorylhomoserine + L-Selenocysteine <=> L-Selenocystathionine + Orthophosphate (R04944, EC 2.5.1.48). Catalysed by cystathionine gamma-synthase: metB.
L-Selenocystathionine <=> Selenohomocysteine. L-Selenocystathionine + H2O <=> Selenohomocysteine + Ammonia + Pyruvate (R04941, EC 4.4.1.13). Catalysed by cysteine-S-conjugate beta-lyase: metC; cysteine-S-conjugate beta-lyase: K6958_12115.
Selenohomocysteine <=> L-Selenomethionine. Selenohomocysteine + 5-Methyltetrahydropteroyltri-L-glutamate <=> L-Selenomethionine + Tetrahydropteroyltri-L-glutamate (R09365, EC 2.1.1.13, 2.1.1.14). Catalysed by 5-methyltetrahydrofolate--homocysteine methyltransferase: metH; 5-methyltetrahydropteroyltriglutamate--homocysteine methyltransferase: metE.
L-Selenomethionine <=> Methaneselenol. L-Selenomethionine + H2O <=> Methaneselenol + Ammonia + 2-Oxobutanoate (R04770, EC 4.4.1.11). Catalysed by methionine-gamma-lyase: K6958_04220.
L-Selenomethionine <=> Selenomethionyl-tRNA(Met). ATP + L-Selenomethionine + tRNA(Met) <=> AMP + Diphosphate + Selenomethionyl-tRNA(Met) (R04773, EC 6.1.1.10). Catalysed by methionyl-tRNA synthetase: metG (K6958_13400).
L-Selenocysteine <=> L-Selenocystathionine. O-Succinyl-L-homoserine + L-Selenocysteine <=> L-Selenocystathionine + Succinate (R04946, EC 2.5.1.48). Catalysed by cystathionine gamma-synthase: metB.
2',3'-Cyclic GMP <=> Guanosine 3'-phosphate. 2',3'-Cyclic GMP + H2O <=> Guanosine 3'-phosphate (R05135, EC 3.1.4.16). Catalysed by 2',3'-cyclic-nucleotide 2'-phosphodiesterase / 3'-nucleotidase: K6958_17875.
Guanosine 3'-phosphate <=> Guanosine. Guanosine 3'-phosphate + H2O <=> Guanosine + Orthophosphate (R02148, EC 3.1.3.6). Catalysed by 2',3'-cyclic-nucleotide 2'-phosphodiesterase / 3'-nucleotidase: K6958_17875; 5'/3'-nucleotidase: surE.
trans-3-Chloroallyl aldehyde <=> trans-3-Chloro-2-propene-1-ol. trans-3-Chloro-2-propene-1-ol + NAD+ <=> trans-3-Chloroallyl aldehyde + NADH + H+ (R05233, EC 1.1.1.1). Catalysed by S-(hydroxymethyl)glutathione dehydrogenase / alcohol dehydrogenase: K6958_13475, K6958_20545; acetaldehyde dehydrogenase / alcohol dehydrogenase: adhE; alcohol dehydrogenase, propanol-preferring: adhP.
cis-3-Chloroallyl aldehyde <=> cis-3-Chloro-2-propene-1-ol. cis-3-Chloro-2-propene-1-ol + NAD+ <=> cis-3-Chloroallyl aldehyde + NADH + H+ (R05234, EC 1.1.1.1). Catalysed by S-(hydroxymethyl)glutathione dehydrogenase / alcohol dehydrogenase: K6958_13475, K6958_20545; acetaldehyde dehydrogenase / alcohol dehydrogenase: adhE; alcohol dehydrogenase, propanol-preferring: adhP.
cis-2-Chloro-4-carboxymethylenebut-2-en-1,4-olide <=> 2-Chloromaleylacetate. cis-2-Chloro-4-carboxymethylenebut-2-en-1,4-olide + H2O <=> 2-Chloromaleylacetate (R05511, EC 3.1.1.45). Catalysed by carboxymethylenebutenolidase: K6958_18190, K6958_18995.
D-Arabitol <=> D-Xylulose. D-Arabitol + NAD+ <=> D-Xylulose + NADH + H+ (R05604, EC 1.1.1.11). Catalysed by D-arabinitol 4-dehydrogenase: K6958_04785.
D-Galactarate <=> 5-Dehydro-4-deoxy-D-glucarate. D-Galactarate <=> 5-Dehydro-4-deoxy-D-glucarate + H2O (R05608, EC 4.2.1.42). Catalysed by galactarate dehydratase: garD (K6958_16430).
Reduced riboflavin <=> Riboflavin. Reduced riboflavin + NADP+ <=> Riboflavin + NADPH + H+ (R05707, EC 1.5.1.41). Catalysed by NAD(P)H-flavin reductase: fre.
D-Sorbitol <=> Sorbitol 6-phosphate. Protein N(pi)-phospho-L-histidine + D-Sorbitol <=> Protein histidine + Sorbitol 6-phosphate (R05820, EC 2.7.1.198). Catalysed by glucitol/sorbitol PTS system EIIA component: K6958_08980; glucitol/sorbitol PTS system EIIB component: K6958_08975; glucitol/sorbitol PTS system EIIC component: K6958_08970.
Sorbitol 6-phosphate <=> D-Fructose 6-phosphate. Sorbitol 6-phosphate + NAD+ <=> D-Fructose 6-phosphate + NADH + H+ (R07133, EC 1.1.1.140). Catalysed by sorbitol-6-phosphate 2-dehydrogenase: srlD (K6958_08985).
L-Allothreonine <=> Glycine. L-Allothreonine <=> Glycine + Acetaldehyde (R06171, EC 4.1.2.48). Catalysed by threonine aldolase: ltaE.
1-(1-Alkenyl)-sn-glycero-3-phosphoethanolamine <=> O-1-Alk-1-enyl-2-acyl-sn-glycero-3-phosphoethanolamine. O-1-Alk-1-enyl-2-acyl-sn-glycero-3-phosphoethanolamine + H2O <=> 1-(1-Alkenyl)-sn-glycero-3-phosphoethanolamine + Carboxylate (R07379, EC 3.1.1.4). Catalysed by phospholipase A1/A2: pldA.
4-Fluoromuconolactone <=> 2-Maleylacetate. 4-Fluoromuconolactone + H2O <=> 2-Maleylacetate + Hydrofluoric acid (R08121, EC 3.1.1.45). Catalysed by carboxymethylenebutenolidase: K6958_18190, K6958_18995.
Ethanol <=> Acetaldehyde. Ethanol + Ubiquinone <=> Acetaldehyde + Ubiquinol (R09479, EC 1.1.5.5). Catalysed by alcohol dehydrogenase (quinone), cytochrome c subunit: K6958_18270.
Reduced riboflavin <=> Riboflavin. Reduced riboflavin + NAD+ <=> Riboflavin + NADH + H+ (R09750, EC 1.5.1.41). Catalysed by NAD(P)H-flavin reductase: fre.
1D-chiro-Inositol <=> 1-Keto-D-chiro-inositol. 1D-chiro-Inositol + NAD+ <=> 1-Keto-D-chiro-inositol + NADH + H+ (R09951, EC 1.1.1.369). Catalysed by myo-inositol 2-dehydrogenase / D-chiro-inositol 1-dehydrogenase: K6958_01225.
1-Keto-D-chiro-inositol <=> 2,4,6/3,5-Pentahydroxycyclohexanone (R09952, EC 5.3.99.11). Catalysed by 2-keto-myo-inositol isomerase: K6958_01195.
Linamarin <=> Acetone cyanohydrin. Linamarin + H2O <=> Acetone cyanohydrin + beta-D-Glucose (R10040, EC 3.2.1.21). Catalysed by beta-glucosidase: bglX.
Propane-1,2-diol <=> Hydroxyacetone. Propane-1,2-diol + NAD+ <=> Hydroxyacetone + NADH + H+ (R10717, EC 1.1.1.6). Catalysed by glycerol dehydrogenase: K6958_12070.
L-Allothreonine <=> L-2-Amino-3-oxobutanoic acid. L-Allothreonine + NADP+ <=> L-2-Amino-3-oxobutanoic acid + NADPH + H+ (R10851, EC 1.1.1.381). Catalysed by 3-hydroxy acid dehydrogenase / malonic semialdehyde reductase: ydfG.
(S)-2-Aminobutanoate <=> 2-Oxobutanoate. (S)-2-Aminobutanoate + 2-Oxoglutarate <=> 2-Oxobutanoate + L-Glutamate (R10991, EC 2.6.1.42). Catalysed by branched-chain amino acid aminotransferase: ilvE.
(S)-2-Aminobutanoate <=> gamma-L-Glutamyl-L-2-aminobutyrate. ATP + L-Glutamate + (S)-2-Aminobutanoate <=> ADP + Orthophosphate + gamma-L-Glutamyl-L-2-aminobutyrate (R10993, EC 6.3.2.2). Catalysed by glutamate---cysteine ligase: gshA.
gamma-L-Glutamyl-L-2-aminobutyrate <=> Ophthalmate. ATP + gamma-L-Glutamyl-L-2-aminobutyrate + Glycine <=> ADP + Orthophosphate + Ophthalmate (R10994, EC 6.3.2.3). Catalysed by glutathione synthase: gshB.
Isomaltose <=> D-Glucose. Isomaltose + H2O <=> alpha-D-Glucose + D-Glucose (R01718, EC 3.2.1.10). Catalysed by oligo-1,6-glucosidase: K6958_07655.
Oxamate <=> Oxalate. Oxamate + H2O <=> Oxalate + Ammonia (R11617, EC 3.5.1.126). Catalysed by oxamate amidohydrolase: K6958_04690.
H. pylori KDO2-lipid IVA <=> Stearoyl-KDO2-lipid IVA. Octadecanoyl-[acyl-carrier protein] + H. pylori KDO2-lipid IVA <=> Stearoyl-KDO2-lipid IVA + Acyl-carrier protein (R12193, EC 2.3.1.-). Catalysed by Kdo2-lipid IVA lauroyltransferase/acyltransferase: K6958_08400.
Acyl-[acyl-carrier protein] <=> Acyl phosphate. Acyl-[acyl-carrier protein] + Orthophosphate <=> Acyl phosphate + Acyl-carrier protein (R12240, EC 2.3.1.274). Catalysed by phosphate acyltransferase: plsX (K6958_08580).
Daidzin <=> Daidzein. Daidzin + H2O <=> Daidzein + beta-D-Glucose (R13051, EC 3.2.1.21). Catalysed by beta-glucosidase: bglX.
Acyl-[acyl-carrier protein] + Malonyl-[acyl-carrier protein] <=> 3-Oxoacyl-[acyl-carrier protein] + CO2 + Acyl-carrier protein (R02768, EC 2.3.1.179, 2.3.1.41). Catalysed by 3-oxoacyl-[acyl-carrier-protein] synthase I: K6958_00435, fabB; 3-oxoacyl-[acyl-carrier-protein] synthase II: K6958_00450, fabF.

Other genes on the map
cydX (K6958_06885): cytochrome bd-I oxidase subunit CydX [K00424; EC 7.1.1.7]
atpB (K6958_20150): F-type H+-transporting ATPase subunit a [K02108]
atpF (K6958_20160): F-type H+-transporting ATPase subunit b [K02109]
atpE (K6958_20155): F-type H+-transporting ATPase subunit c [K02110]
atpA (K6958_20170): F0F1 ATP synthase subunit alpha [K02111; EC 7.1.2.2, 7.2.2.1]
atpD (K6958_20180): F0F1 ATP synthase subunit beta [K02112; EC 7.1.2.2, 7.2.2.1]
atpH (K6958_20165): F-type H+-transporting ATPase subunit delta [K02113]
atpC (K6958_20185): F-type H+-transporting ATPase subunit epsilon [K02114]
atpG (K6958_20175): F-type H+-transporting ATPase subunit gamma [K02115]
K6958_05895: cytochrome o ubiquinol oxidase subunit III [K02299]
nagB (K6958_06720): glucosamine-6-phosphate deaminase [K02564; EC 3.5.99.6]
rfaC (K6958_19690): lipopolysaccharide heptosyltransferase RfaC [K02841; EC 2.4.99.23]
rfaF (K6958_19685): ADP-heptose--LPS heptosyltransferase RfaF [K02843; EC 2.4.99.24]
K6958_08845: O-antigen ligase family protein [K02847; EC 2.4.99.26]
rfaQ (K6958_19720): putative lipopolysaccharide heptosyltransferase III [K02849; EC 2.4.99.25]
K6958_03925: peptidoglycan glycosyltransferase FtsI [K03587; EC 3.4.16.4]
K6958_16660: peptidoglycan synthase [K03587; EC 3.4.16.4]
mtgA (K6958_02460): monofunctional biosynthetic peptidoglycan transglycosylase [K03814; EC 2.4.99.28]
K6958_08710: NAD(P)/FAD-dependent oxidoreductase [K03885; EC 1.6.5.9]
mrcB (K6958_04300): bifunctional glycosyl transferase/transpeptidase [K05365; EC 2.4.99.28, 3.4.16.4]
mrcA (K6958_01690): peptidoglycan glycosyltransferase/peptidoglycan DD-transpeptidase MrcA [K05366; EC 2.4.99.28, 3.4.16.4]
pbpC (K6958_15130): peptidoglycan glycosyltransferase PbpC [K05367; EC 2.4.99.28]
mrdA (K6958_06580): peptidoglycan DD-transpeptidase MrdA [K05515; EC 3.4.16.4]
mrdA (K6958_17185): penicillin-binding protein 2 [K05515; EC 3.4.16.4]
dacA (K6958_06565): D-alanyl-D-alanine carboxypeptidase DacA [K07258; EC 3.4.16.4]
K6958_07520: serine hydrolase [K07258; EC 3.4.16.4]
dacD (K6958_12980): serine-type D-Ala-D-Ala carboxypeptidase DacD [K07258; EC 3.4.16.4]
dacB (K6958_02605): serine-type D-Ala-D-Ala carboxypeptidase [K07259; EC 3.4.16.4, 3.4.21.-]

Modules complete in this genome
Valine/isoleucine biosynthesis, pyruvate => valine / 2-oxobutanoate => isoleucine (M00019)
Serine biosynthesis, glycerate-3P => serine (M00020)
Cysteine biosynthesis, serine => cysteine (M00021)
Shikimate pathway, phosphoenolpyruvate + erythrose-4P => chorismate (M00022)
Tryptophan biosynthesis, chorismate => tryptophan (M00023)
Phenylalanine biosynthesis, chorismate => phenylpyruvate => phenylalanine (M00024)
Tyrosine biosynthesis, chorismate => HPP => tyrosine (M00025)
Riboflavin biosynthesis, plants and bacteria, GTP => riboflavin/FMN/FAD (M00125)
Tetrahydrofolate biosynthesis, GTP => THF (M00126)
Fumarate reductase, prokaryotes (M00150)
C10-C20 isoprenoid biosynthesis, bacteria (M00364)
Histidine biosynthesis, PRPP => histidine (M00026)
Ornithine biosynthesis, glutamate => ornithine (M00028)
Thiamine biosynthesis, prokaryotes, AIR (+ DXP/tyrosine) => TMP/TPP (M00127)
De novo purine biosynthesis, PRPP + glutamine => IMP (M00048)
Adenine ribonucleotide biosynthesis, IMP => ADP,ATP (M00049)
Guanine ribonucleotide biosynthesis, IMP => GDP,GTP (M00050)
De novo pyrimidine biosynthesis, glutamine (+ PRPP) => UMP (M00051)
Pyrimidine ribonucleotide biosynthesis, UMP => UDP/UTP,CDP/CTP (M00052)
Deoxyribonucleotide biosynthesis, ADP/GDP/CDP/UDP => dATP/dGTP/dCTP/dUTP (M00053)
Methionine salvage pathway (M00034)
beta-Oxidation, acyl-CoA synthesis (M00086)
Polyamine biosynthesis, arginine => agmatine => putrescine => spermidine (M00133)
KDO2-lipid A biosynthesis, Raetz pathway, LpxL-LpxM type (M00060)
Glucuronate degradation, glucuronate => pyruvate + glyceraldehyde-3P (M00061)
CMP-KDO biosynthesis, ribulose-5P => CMP-KDO (M00063)
ADP-LDmanHep biosynthesis, sedoheptulose-7P => ADP-LDmanHep (M00064)
Cytochrome bd ubiquinol oxidase (M00153)
Histidine degradation, histidine => N-formiminoglutamate => glutamate (M00045)
NADH:quinone oxidoreductase, prokaryotes (M00144)
Succinate dehydrogenase, prokaryotes (M00149)
Citrate cycle, first carbon oxidation, oxaloacetate => 2-oxoglutarate (M00010)
Citrate cycle, second carbon oxidation, 2-oxoglutarate => oxaloacetate (M00011)
Glycolysis, core module involving three-carbon compounds (M00002)
Gluconeogenesis, oxaloacetate => fructose-6P (M00003)
Pentose phosphate pathway (Pentose phosphate cycle) (M00004)
PRPP biosynthesis, ribose-5P => PRPP (M00005)
Pentose phosphate pathway, oxidative phase, glucose-6P => ribulose-5P (M00006)
Glycolysis (Embden-Meyerhof pathway), glucose => pyruvate (M00001)
NAD biosynthesis, aspartate => quinolinate => NAD (M00115)
Menaquinone biosynthesis, chorismate (+ polyprenyl-PP) => menaquinol (M00116)
Ubiquinone biosynthesis, prokaryotes, chorismate (+ polyprenyl-PP) => ubiquinol (M00117)
Glutathione biosynthesis, glutamate => glutathione (M00118)
Pantothenate biosynthesis, valine/L-aspartate => pantothenate (M00119)
Pentose phosphate pathway, non-oxidative phase, fructose-6P => ribose-5P (M00007)
Citrate cycle (TCA cycle, Krebs cycle) (M00009)
Proline biosynthesis, glutamate => proline (M00015)
Lysine biosynthesis, succinyl-DAP pathway, aspartate => lysine (M00016)
Methionine biosynthesis, aspartate => homoserine => methionine (M00017)
Threonine biosynthesis, aspartate => homoserine => threonine (M00018)
Coenzyme A biosynthesis, pantothenate => CoA (M00120)
Heme biosynthesis, plants and bacteria, glutamate => heme (M00121)
Biotin biosynthesis, pimeloyl-ACP/CoA => biotin (M00123)
Pyridoxal phosphate biosynthesis, erythrose-4P => pyridoxal-P (M00124)
C5 isoprenoid biosynthesis, non-mevalonate pathway (M00096)
Assimilatory sulfate reduction, sulfate => H2S (M00176)
UDP-Glc biosynthesis, Glc => UDP-Glc (M00549)
Betaine biosynthesis, choline => betaine (M00555)
Glycine cleavage system (M00621)
Galactose degradation, Leloir pathway, galactose => alpha-D-glucose-1P (M00632)
Assimilatory nitrate reduction, nitrate => ammonia (M00531)
UDP-Gal biosynthesis, Gal => UDP-Gal (M00554)
Dissimilatory nitrate reduction, nitrate => ammonia (M00530)
Trehalose biosynthesis, D-glucose-1P => trehalose (M00565)
Isoleucine biosynthesis, threonine => 2-oxobutanoate => isoleucine (M00570)
Pimeloyl-ACP biosynthesis, BioC-BioH pathway, malonyl-ACP => pimeloyl-ACP (M00572)
Galacturonate degradation, bacteria, galacturonate => pyruvate + glyceraldehyde-3P (M00631)
F-type ATPase, prokaryotes and chloroplasts (M00157)
Phosphate acetyltransferase-acetate kinase pathway, acetyl-CoA => acetate (M00579)
Leucine biosynthesis, 2-oxoisovalerate => 2-oxoisocaproate (M00432)
Fatty acid biosynthesis, initiation (M00082)
Fatty acid biosynthesis, elongation (M00083)
CAM (Crassulacean acid metabolism), dark (M00168)
Pyruvate oxidation, pyruvate => acetyl-CoA (M00307)
beta-Oxidation (M00087)
Phosphatidylethanolamine (PE) biosynthesis, PA => PS => PE (M00093)
Arginine biosynthesis, ornithine => arginine (M00844)
Siroheme biosynthesis, glutamyl-tRNA => siroheme (M00846)
Glycogen degradation, glycogen => glucose-6P (M00855)
dTDP-L-Rha biosynthesis, Glc-1P => dTDP-L-Rha (M00793)
Glycogen biosynthesis, glucose-1P => glycogen/starch (M00854)
Arginine succinyltransferase pathway, arginine => glutamate (M00879)
Lipoic acid biosynthesis, plants and bacteria, octanoyl-ACP => dihydrolipoyl-E2/H (M00881)
Molybdenum cofactor biosynthesis, GTP => molybdenum cofactor (M00880)
Pyrimidine deoxyribonucleotide biosynthesis, UDP => dTTP (M00938)
Pyrimidine degradation, uracil => 3-hydroxypropanoate (M00939)
UDP-L-FucNAc biosynthesis, UDP-GlcNAc => UDP-L-FucNAc (M00923)
Proline degradation, proline => glutamate (M00970)
Guanine ribonucleotide degradation, GMP => Urate (M00959)
UDP-GlcNAc biosynthesis, prokaryotes, Fru-6P => UDP-GlcNAc (M00909)
Adenine ribonucleotide degradation, AMP => Urate (M00958)
Thiamine salvage pathway, HMP/HET => TMP (M00899)
UDP-MurNAc biosynthesis, Fru-6P => UDP-MurNAc (M00995)
PreQ1 biosynthesis, GTP => 7-Aminomethyl-7-deazaguanine (M00988)
UDP-GlcA/GalA biosynthesis, UDP-Glc => UDP-GlcA => UDP-GalA (M00999)
UDP-ManNAcA biosynthesis, UDP-GlcNAc => UDP-ManNAcA (M01014)
dTDP-D-Fuc4NAc biosynthesis, Glc-1P => dTDP-D-Fuc4NAc (M01025)

Related pathways
Glycolysis / Gluconeogenesis; Citrate cycle (TCA cycle); Pentose phosphate pathway; Pentose and glucuronate interconversions; Fructose and mannose metabolism; Galactose metabolism; Ascorbate and aldarate metabolism; Fatty acid biosynthesis; Fatty acid degradation; Ubiquinone and other terpenoid-quinone biosynthesis; Oxidative phosphorylation; Arginine biosynthesis; Purine metabolism; Pyrimidine metabolism; Alanine, aspartate and glutamate metabolism; Glycine, serine and threonine metabolism; Monobactam biosynthesis; Cysteine and methionine metabolism; Valine, leucine and isoleucine degradation; Valine, leucine and isoleucine biosynthesis; Lysine biosynthesis; Lysine degradation; Arginine and proline metabolism; Carbapenem biosynthesis; Histidine metabolism; Tyrosine metabolism; Phenylalanine metabolism; Chlorocyclohexane and chlorobenzene degradation; Benzoate degradation; Fluorobenzoate degradation; Tryptophan metabolism; Phenylalanine, tyrosine and tryptophan biosynthesis; Novobiocin biosynthesis; beta-Alanine metabolism; Taurine and hypotaurine metabolism; Phosphonate and phosphinate metabolism; Selenocompound metabolism; Cyanoamino acid metabolism; D-Amino acid metabolism; Glutathione metabolism; Starch and sucrose metabolism; Other glycan degradation; Amino sugar and nucleotide sugar metabolism; Streptomycin biosynthesis; Polyketide sugar unit biosynthesis; Acarbose and validamycin biosynthesis; Lipopolysaccharide biosynthesis; O-Antigen nucleotide sugar biosynthesis; O-Antigen repeat unit biosynthesis; Exopolysaccharide biosynthesis; Peptidoglycan biosynthesis; Teichoic acid biosynthesis; Glycerolipid metabolism; Inositol phosphate metabolism; Glycerophospholipid metabolism; Ether lipid metabolism; alpha-Linolenic acid metabolism; Sphingolipid metabolism; Pyruvate metabolism; Toluene degradation; Chloroalkane and chloroalkene degradation; Naphthalene degradation; Aminobenzoate degradation; Glyoxylate and dicarboxylate metabolism; Nitrotoluene degradation; Propanoate metabolism; Butanoate metabolism; C5-Branched dibasic acid metabolism; One carbon pool by folate; Methane metabolism; Carbon fixation by Calvin cycle; Other carbon fixation pathways; Thiamine metabolism; Riboflavin metabolism; Vitamin B6 metabolism; Nicotinate and nicotinamide metabolism; Pantothenate and CoA biosynthesis; Biotin metabolism; Lipoic acid metabolism; Folate biosynthesis; Porphyrin metabolism; Terpenoid backbone biosynthesis; Pinene, camphor and geraniol degradation; Nitrogen metabolism; Sulfur metabolism; Caprolactam degradation; Degradation of flavonoids; Biosynthesis of various antibiotics; Biosynthesis of various plant secondary metabolites; Biosynthesis of unsaturated fatty acids
